Vitamin B6 metabolism in Prevotella intermedia (strain 17)
Subsystem of Path2Models BMID000000142519, a genome-scale metabolic model of Prevotella intermedia (strain 17). It holds 3 reactions and 4 genes.
The model assigns no subsystems; reactions are grouped by the KEGG pathway of their KEGG reaction, so a group may be only a fragment of its pathway. Arrows are two-way because the pipeline did not curate directions.

reaction | equation | compartment | EC | gene rule | PMID
MNXR56517_i: NAD-dependent threonine 4-phosphate dehydrogenase | 2 H(+) + NADH(2-) + (2S)-2-amino-3-oxo-4-(phosphonatooxy)butanoate <=> 4-(phosphonooxy)-L-threonine + NAD(+) | intracellular | 1.1.1.262 | PIN17_A1189 | -
MNXR32039_i: O-Phospho-4-hydroxy-L-threonine:2-oxoglutarate aminotransferase | 2-oxoglutarate + 4-(phosphonooxy)-L-threonine <=> (R)-3-hydroxy-2-oxo-4-(phosphonatoooxy)butanoate + L-glutamate | intracellular | 2.6.1.52 | PIN17_A1252 | -
MNXR60414_i: Pyridoxal 5-phosphate synthase | H(+) + pyridoxal 5'-phosphate + 3 H2O + L-glutamate + phosphate <=> D-ribulose 5-phosphate(2-) + L-glutamine zwitterion + D-glyceraldehyde 3-phosphate | intracellular | 4.3.3.6 | PIN17_A0694 or PIN17_A0693 | -